# Metabolic pathways - Pseudoalteromonas sp. PS1M3 (part 3 of 6)
KEGG pathway psps01100
Organism: Pseudoalteromonas sp. PS1M3 (Prokaryotes > Bacteria > other Gammaproteobacteria > Pseudoalteromonas)
Genes are placed on KEGG's reference pathway by orthology. The organism may not use every step.
Only part of this genome's gene assignments is listed here.

Lipoic acid biosynthesis, plants and bacteria, octanoyl-ACP => dihydrolipoyl-E2/H (module M00881, complete in this genome)
2. [Lipoyl-carrier protein E2]-N6-octanoyl-L-lysine <=> Enzyme N6-(dihydrolipoyl)lysine. [Lipoyl-carrier protein E2]-N6-octanoyl-L-lysine + [Fe-S] cluster scaffold protein carrying a [4Fe-4S]2+ cluster + 2 S-Adenosyl-L-methionine + 2 Reduced [2Fe-2S] ferredoxin + 8 H+ <=> Enzyme N6-(dihydrolipoyl)lysine + [Fe-S] cluster scaffold protein + 2 Hydrogen sulfide + 4 Fe2+ + 2 L-Methionine + 2 5'-Deoxyadenosine + 2 Oxidized [2Fe-2S] ferredoxin (R12423, EC 2.8.1.8). Catalysed by lipoyl synthase: lipA (PS1M3_21220).
3. From the substrate of step 1: Octanoyl-[acp] <=> [Glycine cleavage system H]-N6-octanoyl-L-lysine. Octanoyl-[acp] + Glycine cleavage system H <=> [Glycine cleavage system H]-N6-octanoyl-L-lysine + Acyl-carrier protein (R12428, EC 2.3.1.181). Catalysed by lipoyl(octanoyl) transferase: lipB.
4. [Glycine cleavage system H]-N6-octanoyl-L-lysine <=> Dihydrolipoylprotein. [Glycine cleavage system H]-N6-octanoyl-L-lysine + [Fe-S] cluster scaffold protein carrying a [4Fe-4S]2+ cluster + 2 S-Adenosyl-L-methionine + 2 Reduced [2Fe-2S] ferredoxin + 8 H+ <=> Dihydrolipoylprotein + [Fe-S] cluster scaffold protein + 2 Hydrogen sulfide + 4 Fe2+ + 2 L-Methionine + 2 5'-Deoxyadenosine + 2 Oxidized [2Fe-2S] ferredoxin (R12424, EC 2.8.1.8). Catalysed by lipoyl synthase: lipA.

Tryptophan biosynthesis, chorismate => tryptophan (module M00023, complete in this genome)
1. Chorismate <=> Anthranilate. Chorismate + Ammonia <=> Anthranilate + Pyruvate + H2O (R00985, EC 4.1.3.27). Catalysed by anthranilate synthase component I: trpE (PS1M3_13200); anthranilate synthase component II: trpG (PS1M3_30230). Alternatively: Chorismate + L-Glutamine <=> Anthranilate + Pyruvate + L-Glutamate (R00986, EC 4.1.3.27). Catalysed by anthranilate synthase component I: trpE; anthranilate synthase component II: trpG.
2. Anthranilate <=> N-(5-Phospho-D-ribosyl)anthranilate. Reaction R01073.
3. N-(5-Phospho-D-ribosyl)anthranilate <=> 1-(2-Carboxyphenylamino)-1-deoxy-D-ribulose 5-phosphate. Reaction R03509.
4. 1-(2-Carboxyphenylamino)-1-deoxy-D-ribulose 5-phosphate <=> Indoleglycerol phosphate. Reaction R03508.
5. Indoleglycerol phosphate <=> L-Tryptophan. L-Serine + Indoleglycerol phosphate <=> L-Tryptophan + D-Glyceraldehyde 3-phosphate + H2O (R02722, EC 4.2.1.20). Catalysed by tryptophan synthase alpha chain: trpA (PS1M3_13150).

Adenine ribonucleotide biosynthesis, IMP => ADP,ATP (module M00049, complete in this genome)
1. IMP <=> N6-(1,2-Dicarboxyethyl)-AMP. GTP + IMP + L-Aspartate <=> GDP + Orthophosphate + N6-(1,2-Dicarboxyethyl)-AMP (R01135, EC 6.3.4.4). Catalysed by adenylosuccinate synthase: purA (PS1M3_29670).
2. N6-(1,2-Dicarboxyethyl)-AMP <=> AMP. Reaction R01083.
3. AMP <=> ADP. ATP + AMP <=> 2 ADP (R00127, EC 2.7.4.3). Catalysed by adenylate kinase: adk (PS1M3_18780).
4. ADP <=> ATP. ATP + NDP <=> ADP + Nucleoside triphosphate (R00331, EC 2.7.4.6). Catalysed by nucleoside-diphosphate kinase: ndk.

Proline biosynthesis, glutamate => proline (module M00015, complete in this genome)
1. L-Glutamate <=> L-Glutamyl 5-phosphate. ATP + L-Glutamate <=> ADP + L-Glutamyl 5-phosphate (R00239, EC 2.7.2.11). Catalysed by glutamate 5-kinase: proB_1 (PS1M3_24660), proB_2 (PS1M3_29640).
2. L-Glutamyl 5-phosphate <=> L-Glutamate 5-semialdehyde. L-Glutamate 5-semialdehyde + Orthophosphate + NADP+ <=> L-Glutamyl 5-phosphate + NADPH + H+ (R03313, EC 1.2.1.41). Catalysed by glutamate-5-semialdehyde dehydrogenase: proA (PS1M3_29630).
3. L-Glutamate 5-semialdehyde <=> (S)-1-Pyrroline-5-carboxylate. L-Glutamate 5-semialdehyde <=> (S)-1-Pyrroline-5-carboxylate + H2O (R03314). Non-enzymatic.
4. (S)-1-Pyrroline-5-carboxylate <=> L-Proline. L-Proline + NADP+ <=> (S)-1-Pyrroline-5-carboxylate + NADPH + H+ (R01251, EC 1.5.1.2). Catalysed by pyrroline-5-carboxylate reductase: proC (PS1M3_27440).

UDP-Glc biosynthesis, Glc => UDP-Glc (module M00549, complete in this genome)
1. alpha-D-Glucose <=> alpha-D-Glucose 6-phosphate. ATP + alpha-D-Glucose <=> ADP + alpha-D-Glucose 6-phosphate (R01786, EC 2.7.1.2). Catalysed by glucokinase: glk (PS1M3_13860).
2. alpha-D-Glucose 6-phosphate <=> D-Glucose 1-phosphate. D-Glucose 1-phosphate <=> alpha-D-Glucose 6-phosphate (R00959, EC 5.4.2.2). Catalysed by phosphoglucomutase: pgm (PS1M3_16580).
3. D-Glucose 1-phosphate <=> UDP-glucose. Reaction R00289 (galU_1, galU_2), as in step 1 of module M00854.

Betaine biosynthesis, choline => betaine (module M00555, complete in this genome)
1. Choline <=> Betaine aldehyde. Choline + Acceptor <=> Betaine aldehyde + Reduced acceptor (R01025, EC 1.1.99.1). Catalysed by choline dehydrogenase: betA (PS1M3_37370).
2. Betaine aldehyde <=> Betaine. Betaine aldehyde + NAD+ + H2O <=> Betaine + NADH + 2 H+ (R02565, EC 1.2.1.8). Catalysed by betaine-aldehyde dehydrogenase: betB (PS1M3_37380). Alternatively: Betaine aldehyde + NADP+ + H2O <=> Betaine + NADPH + 2 H+ (R02566, EC 1.2.1.8). Catalysed by betaine-aldehyde dehydrogenase: betB.

Arginine biosynthesis, ornithine => arginine (module M00844, complete in this genome)
1. Carbamoyl phosphate + L-Ornithine <=> L-Citrulline. Carbamoyl phosphate + L-Ornithine <=> Orthophosphate + L-Citrulline (R01398, EC 2.1.3.3). Catalysed by ornithine carbamoyltransferase: argF-1 (PS1M3_06780).
2. L-Citrulline + L-Aspartate <=> N-(L-Arginino)succinate. ATP + L-Citrulline + L-Aspartate <=> AMP + Diphosphate + N-(L-Arginino)succinate (R01954, EC 6.3.4.5). Catalysed by argininosuccinate synthase: argG (PS1M3_06790).
3. N-(L-Arginino)succinate <=> L-Arginine + Fumarate. N-(L-Arginino)succinate <=> Fumarate + L-Arginine (R01086, EC 4.3.2.1). Catalysed by argininosuccinate lyase / amino-acid N-acetyltransferase: argH.

Cysteine biosynthesis, serine => cysteine (module M00021, complete in this genome)
1. L-Serine <=> O-Acetyl-L-serine. L-Serine + Acetyl-CoA <=> O-Acetyl-L-serine + CoA (R00586, EC 2.3.1.30). Catalysed by serine O-acetyltransferase: cysE (PS1M3_24520).
2. O-Acetyl-L-serine + Hydrogen sulfide <=> L-Cysteine. O-Acetyl-L-serine + Hydrogen sulfide <=> L-Cysteine + Acetate (R00897, EC 2.5.1.47). Catalysed by cysteine synthase: cysK (PS1M3_11060).

Glutathione biosynthesis, glutamate => glutathione (module M00118, complete in this genome)
1. L-Glutamate <=> gamma-L-Glutamyl-L-cysteine. ATP + L-Glutamate + L-Cysteine <=> ADP + Orthophosphate + gamma-L-Glutamyl-L-cysteine (R00894, EC 6.3.2.2). Catalysed by glutamate---cysteine ligase: gshA (PS1M3_22350).
2. gamma-L-Glutamyl-L-cysteine <=> Glutathione. ATP + gamma-L-Glutamyl-L-cysteine + Glycine <=> ADP + Orthophosphate + Glutathione (R00497, EC 6.3.2.3). Catalysed by glutathione synthase: gshB (PS1M3_27380).

Galactose degradation, Leloir pathway, galactose => alpha-D-glucose-1P (module M00632, complete in this genome)
1. D-Galactose <=> alpha-D-Galactose. Reaction R10619.
2. alpha-D-Galactose <=> alpha-D-Galactose 1-phosphate. ATP + alpha-D-Galactose <=> ADP + alpha-D-Galactose 1-phosphate (R01092, EC 2.7.1.6). Catalysed by galactokinase: galK (PS1M3_30280).
3. alpha-D-Galactose 1-phosphate + UDP-glucose <=> UDP-alpha-D-galactose + D-Glucose 1-phosphate. Reaction R00955.
4. UDP-alpha-D-galactose <=> UDP-glucose. UDP-glucose <=> UDP-alpha-D-galactose (R00291, EC 5.1.3.2). Catalysed by UDP-glucose 4-epimerase: galE-1 (PS1M3_04490), PS1M3_30260.

Phosphatidylethanolamine (PE) biosynthesis, PA => PS => PE (module M00093, complete in this genome)
1. Phosphatidate <=> CDP-diacylglycerol. CTP + Phosphatidate <=> Diphosphate + CDP-diacylglycerol (R01799, EC 2.7.7.41). Catalysed by phosphatidate cytidylyltransferase: cdsA (PS1M3_09940).
2. CDP-diacylglycerol <=> Phosphatidylserine. Reaction R01800.
3. Phosphatidylserine <=> Phosphatidylethanolamine. Phosphatidylserine <=> Phosphatidylethanolamine + CO2 (R02055, EC 4.1.1.65). Catalysed by phosphatidylserine decarboxylase: psd (PS1M3_04660).

Glycogen degradation, glycogen => glucose-6P (module M00855, complete in this genome)
1. Starch <=> D-Glucose 1-phosphate. Starch + Orthophosphate <=> Amylose + D-Glucose 1-phosphate (R02111, EC 2.4.1.1). Catalysed by glycogen phosphorylase: glgP (PS1M3_37600); 4-alpha-glucanotransferase: malQ (PS1M3_37570).
2. D-Glucose 1-phosphate <=> D-Glucose 6-phosphate (R08639, EC 5.4.2.2). Catalysed by phosphoglucomutase: pgm.

Proline degradation, proline => glutamate (module M00970, complete in this genome)
1. L-Proline <=> (S)-1-Pyrroline-5-carboxylate. L-Proline + Quinone <=> (S)-1-Pyrroline-5-carboxylate + Hydroquinone (R01253, EC 1.5.5.2). Catalysed by RHH-type transcriptional regulator, proline utilization regulon repressor / proline dehydrogenase / delta 1-pyrroline-5-carboxylate dehydrogenase: putA (PS1M3_07070).
2. (S)-1-Pyrroline-5-carboxylate <=> L-Glutamate 5-semialdehyde. L-Glutamate 5-semialdehyde <=> (S)-1-Pyrroline-5-carboxylate + H2O (R03314). Non-enzymatic.
3. L-Glutamate 5-semialdehyde <=> L-Glutamate. L-Glutamate 5-semialdehyde + NADP+ + H2O <=> L-Glutamate + NADPH + H+ (R13148, EC 1.2.1.88). Catalysed by RHH-type transcriptional regulator, proline utilization regulon repressor / proline dehydrogenase / delta 1-pyrroline-5-carboxylate dehydrogenase: putA.

UDP-MurNAc biosynthesis, anhMurNAc => UDP-MurNAc (module M00996, complete in this genome)
1. 1,6-Anhydro-N-acetyl-beta-muramate <=> N-Acetylmuramic acid 6-phosphate. ATP + 1,6-Anhydro-N-acetyl-beta-muramate + H2O <=> ADP + N-Acetylmuramic acid 6-phosphate (R12755, EC 2.7.1.170). Catalysed by anhydro-N-acetylmuramic acid kinase: anmK (PS1M3_34340).
2. N-Acetylmuramic acid 6-phosphate <=> N-Acetylmuramate. N-Acetylmuramic acid 6-phosphate + H2O <=> N-Acetylmuramate + Orthophosphate (R11785, EC 3.1.3.105). Catalysed by N-acetyl-D-muramate 6-phosphate phosphatase: gph-1 (PS1M3_15100).
3. N-Acetylmuramate <=> N-Acetylmuramic acid alpha-1-phosphate. Reaction R11024.
4. N-Acetylmuramic acid alpha-1-phosphate <=> UDP-N-acetylmuramate. Reaction R11025.

Tetrahydrofolate biosynthesis, GTP => THF (module M00126, partly present)
1. GTP <=> Formamidopyrimidine nucleoside triphosphate. GTP + H2O <=> Formamidopyrimidine nucleoside triphosphate (R00428, EC 3.5.4.16). Catalysed by GTP cyclohydrolase IA: folE2_2 (PS1M3_31700); GTP cyclohydrolase IB: folE2_1 (PS1M3_26550).
2. Formamidopyrimidine nucleoside triphosphate <=> 2,5-Diaminopyrimidine nucleoside triphosphate. Formamidopyrimidine nucleoside triphosphate + H2O <=> 2,5-Diaminopyrimidine nucleoside triphosphate + Formate (R05046, EC 3.5.4.16). Catalysed by GTP cyclohydrolase IA: folE2_2; GTP cyclohydrolase IB: folE2_1.
3. 2,5-Diaminopyrimidine nucleoside triphosphate <=> 2,5-Diamino-6-(5'-triphosphoryl-3',4'-trihydroxy-2'-oxopentyl)-amino-4-oxopyrimidine (R05048, EC 3.5.4.16). Catalysed by GTP cyclohydrolase IA: folE2_2; GTP cyclohydrolase IB: folE2_1.
4. 2,5-Diamino-6-(5'-triphosphoryl-3',4'-trihydroxy-2'-oxopentyl)-amino-4-oxopyrimidine <=> 7,8-Dihydroneopterin 3'-triphosphate. 7,8-Dihydroneopterin 3'-triphosphate + H2O <=> 2,5-Diamino-6-(5'-triphosphoryl-3',4'-trihydroxy-2'-oxopentyl)-amino-4-oxopyrimidine (R04639, EC 3.5.4.16). Catalysed by GTP cyclohydrolase IA: folE2_2; GTP cyclohydrolase IB: folE2_1.
5. 7,8-Dihydroneopterin 3'-triphosphate <=> Dihydroneopterin phosphate. Reaction R04638.
6. Dihydroneopterin phosphate <=> 7,8-Dihydroneopterin. Reaction R04621.
  Alternative to steps 5-6: 7,8-Dihydroneopterin 3'-triphosphate <=> 7,8-Dihydroneopterin. 7,8-Dihydroneopterin 3'-triphosphate + 3 H2O <=> 7,8-Dihydroneopterin + 3 Orthophosphate (R04620, EC 3.1.3.1). Catalysed by alkaline phosphatase: phoA_1 (PS1M3_32120), phoA_2 (PS1M3_32130), PS1M3_38250.
7. 7,8-Dihydroneopterin <=> 6-(Hydroxymethyl)-7,8-dihydropterin. 7,8-Dihydroneopterin <=> Glycolaldehyde + 6-(Hydroxymethyl)-7,8-dihydropterin (R03504, EC 4.1.2.25). Catalysed by 7,8-dihydroneopterin aldolase/epimerase/oxygenase: folB (PS1M3_06650).
8. 6-(Hydroxymethyl)-7,8-dihydropterin <=> 6-Hydroxymethyl-7,8-dihydropterin diphosphate. Reaction R03503.
9. From the product of step 7: 6-(Hydroxymethyl)-7,8-dihydropterin <=> Dihydropteroate. 6-(Hydroxymethyl)-7,8-dihydropterin + 4-Aminobenzoate <=> Dihydropteroate + H2O (R03066, EC 2.5.1.15). Catalysed by dihydropteroate synthase: folP (PS1M3_08920).
10. From the product of step 8: 6-Hydroxymethyl-7,8-dihydropterin diphosphate <=> Dihydropteroate. 6-Hydroxymethyl-7,8-dihydropterin diphosphate + 4-Aminobenzoate <=> Diphosphate + Dihydropteroate (R03067, EC 2.5.1.15). Catalysed by dihydropteroate synthase: folP.
11. Dihydropteroate <=> Dihydrofolate. ATP + Dihydropteroate + L-Glutamate <=> ADP + Orthophosphate + Dihydrofolate (R02237, EC 6.3.2.12, 6.3.2.17). Catalysed by dihydrofolate synthase / folylpolyglutamate synthase: folC (PS1M3_09080).
12. Dihydrofolate <=> Tetrahydrofolate. Tetrahydrofolate + NAD+ <=> Dihydrofolate + NADH + H+ (R00936, EC 1.5.1.3). Catalysed by dihydrofolate reductase: folA (PS1M3_28410). Alternatively: Tetrahydrofolate + NADP+ <=> Dihydrofolate + NADPH + H+ (R00939, EC 1.5.1.3). Catalysed by dihydrofolate reductase: folA.

Pentose phosphate pathway (Pentose phosphate cycle) (module M00004, partly present)
1. beta-D-Glucose 6-phosphate <=> D-Glucono-1,5-lactone 6-phosphate. Reaction R02736 (zwf), as in step 1 of module M00006. Alternatively: Reaction R10907 (zwf), as in step 1 of module M00006.
2. D-Glucono-1,5-lactone 6-phosphate <=> 6-Phospho-D-gluconate. Reaction R02035 (pgl), as in step 2 of module M00006.
3. 6-Phospho-D-gluconate <=> D-Ribulose 5-phosphate. Reaction R01528 (gnd), as in step 3 of module M00006. Alternatively: Reaction R10221 (gnd), as in step 3 of module M00006.
4. D-Ribulose 5-phosphate <=> D-Xylulose 5-phosphate. Reaction R01529.
5. From the product of step 3: D-Ribulose 5-phosphate <=> D-Ribose 5-phosphate. Reaction R01056 (rpiA), as in step 5 of module M00007.
6. D-Ribose 5-phosphate + D-Xylulose 5-phosphate <=> Sedoheptulose 7-phosphate + D-Glyceraldehyde 3-phosphate. Reaction R01641 (tktA), as in step 3 of module M00007.
7. Sedoheptulose 7-phosphate + D-Glyceraldehyde 3-phosphate <=> D-Erythrose 4-phosphate + D-Fructose 6-phosphate. Reaction R08575 (tal), as in step 2 of module M00007.
8. D-Erythrose 4-phosphate + D-Xylulose 5-phosphate <=> D-Fructose 6-phosphate + D-Glyceraldehyde 3-phosphate. Reaction R01067 (tktA), as in step 1 of module M00007.
9. D-Fructose 6-phosphate <=> alpha-D-Glucose 6-phosphate. alpha-D-Glucose 6-phosphate <=> D-Fructose 6-phosphate (R13199, EC 5.3.1.9). Catalysed by glucose-6-phosphate isomerase: pgi (PS1M3_19960).
10. alpha-D-Glucose 6-phosphate <=> beta-D-Glucose 6-phosphate (R02739, EC 5.3.1.9). Catalysed by glucose-6-phosphate isomerase: pgi.

Reductive citrate cycle (Arnon-Buchanan cycle) (module M00173, partly present)
1. Acetyl-CoA <=> Pyruvate. Reaction R01196 or R10866.
2. Pyruvate <=> Phosphoenolpyruvate. ATP + Pyruvate + H2O <=> AMP + Phosphoenolpyruvate + Orthophosphate (R00199, EC 2.7.9.2). Catalysed by pyruvate, water dikinase: ppsA (PS1M3_39160).
3. Phosphoenolpyruvate <=> Oxaloacetate. Orthophosphate + Oxaloacetate <=> H2O + Phosphoenolpyruvate + CO2 (R00345, EC 4.1.1.31). Catalysed by phosphoenolpyruvate carboxylase: ppc (PS1M3_36460).
4. Oxaloacetate <=> (S)-Malate. Reaction R00342 (mdh), as in step 8 of module M00982.
5. (S)-Malate <=> Fumarate. Reaction R01082 (fumC), as in step 7 of module M00982.
6. Fumarate <=> Succinate. Reaction R02164 (sdhA, sdhB, sdhC, sdhD), as in step 6 of module M00982.
7. Succinate <=> Succinyl-CoA. ATP + Succinate + CoA <=> ADP + Orthophosphate + Succinyl-CoA (R00405, EC 6.2.1.5). Catalysed by succinyl-CoA synthetase beta subunit: sucC (PS1M3_16690).
8. Succinyl-CoA <=> 2-Oxoglutarate. Reaction R01197.
9. 2-Oxoglutarate <=> Isocitrate. Reaction R00267 (icd), as in step 3 of module M00010.
10. Isocitrate <=> cis-Aconitate. Reaction R01900 (PS1M3_30740), as in step 2 of module M00010.
11. cis-Aconitate <=> Citrate. Reaction R01325 (PS1M3_30740), as in step 2 of module M00010.
12. Citrate <=> (3S)-Citryl-CoA. Reaction R01322.
13. (3S)-Citryl-CoA <=> Oxaloacetate + Acetyl-CoA. Reaction R00354.

KDO2-lipid A biosynthesis, Raetz pathway, LpxL-LpxM type (module M00060, partly present)
1. UDP-N-acetyl-alpha-D-glucosamine <=> UDP-3-O-(3-hydroxytetradecanoyl)-N-acetylglucosamine. (3R)-3-Hydroxytetradecanoyl-[acyl-carrier protein] + UDP-N-acetyl-alpha-D-glucosamine <=> Acyl-carrier protein + UDP-3-O-(3-hydroxytetradecanoyl)-N-acetylglucosamine (R04567, EC 2.3.1.129). Catalysed by UDP-N-acetylglucosamine acyltransferase: lpxA (PS1M3_10010).
2. UDP-3-O-(3-hydroxytetradecanoyl)-N-acetylglucosamine <=> UDP-3-O-(3-hydroxytetradecanoyl)-D-glucosamine. UDP-3-O-(3-hydroxytetradecanoyl)-N-acetylglucosamine + H2O <=> UDP-3-O-(3-hydroxytetradecanoyl)-D-glucosamine + Acetate (R04587, EC 3.5.1.108). Catalysed by UDP-3-O-[3-hydroxymyristoyl] N-acetylglucosamine deacetylase: lpxC (PS1M3_05440).
3. UDP-3-O-(3-hydroxytetradecanoyl)-D-glucosamine <=> UDP-2,3-bis(3-hydroxytetradecanoyl)glucosamine. UDP-3-O-(3-hydroxytetradecanoyl)-D-glucosamine + (3R)-3-Hydroxytetradecanoyl-[acyl-carrier protein] <=> UDP-2,3-bis(3-hydroxytetradecanoyl)glucosamine + Acyl-carrier protein (R04550, EC 2.3.1.191). Catalysed by UDP-3-O-[3-hydroxymyristoyl] glucosamine N-acyltransferase: lpxD (PS1M3_09990).
4. UDP-2,3-bis(3-hydroxytetradecanoyl)glucosamine <=> Lipid X. UDP-2,3-bis(3-hydroxytetradecanoyl)glucosamine + H2O <=> UMP + Lipid X (R04549, EC 3.6.1.54). Catalysed by UDP-2,3-diacylglucosamine hydrolase: lpxH (PS1M3_09360).
5. UDP-2,3-bis(3-hydroxytetradecanoyl)glucosamine + Lipid X <=> Lipid A disaccharide. UDP-2,3-bis(3-hydroxytetradecanoyl)glucosamine + Lipid X <=> UDP + Lipid A disaccharide (R04606, EC 2.4.1.182). Catalysed by lipid-A-disaccharide synthase: lpxB (PS1M3_10080).
6. Lipid A disaccharide <=> 2,3,2'3'-Tetrakis(3-hydroxytetradecanoyl)-D-glucosaminyl-1,6-beta-D-glucosamine 1,4'-bisphosphate. ATP + Lipid A disaccharide <=> ADP + 2,3,2'3'-Tetrakis(3-hydroxytetradecanoyl)-D-glucosaminyl-1,6-beta-D-glucosamine 1,4'-bisphosphate (R04657, EC 2.7.1.130). Catalysed by tetraacyldisaccharide 4'-kinase: lpxK (PS1M3_16830).
7. 2,3,2'3'-Tetrakis(3-hydroxytetradecanoyl)-D-glucosaminyl-1,6-beta-D-glucosamine 1,4'-bisphosphate <=> 3-Deoxy-D-manno-octulosonyl-lipid IV(A). Reaction R04658.
8. 3-Deoxy-D-manno-octulosonyl-lipid IV(A) <=> KDO2-lipid IVA. Reaction R05074.
9. KDO2-lipid IVA <=> Lauroyl-KDO2-lipid IV(A). Dodecanoyl-[acyl-carrier protein] + KDO2-lipid IVA <=> Lauroyl-KDO2-lipid IV(A) + Acyl-carrier protein (R05146, EC 2.3.1.241). Catalysed by Kdo2-lipid IVA lauroyltransferase/acyltransferase: lpxL (PS1M3_27320).
10. Lauroyl-KDO2-lipid IV(A) <=> KDO2-lipid A. Reaction R05075.

Methionine biosynthesis, aspartate => homoserine => methionine (module M00017, partly present)
1. L-Aspartate <=> 4-Phospho-L-aspartate. Reaction R00480 (lysC_1, lysC_2, thrA), as in step 1 of module M00016.
2. 4-Phospho-L-aspartate <=> L-Aspartate 4-semialdehyde. Reaction R02291 (asd-2, asd), as in step 2 of module M00016.
3. L-Aspartate 4-semialdehyde <=> L-Homoserine. Reaction R01773 (thrA), as in step 3 of module M00018. Alternatively: Reaction R01775 (thrA), as in step 3 of module M00018.
4. L-Homoserine <=> O-Succinyl-L-homoserine. Succinyl-CoA + L-Homoserine <=> CoA + O-Succinyl-L-homoserine (R01777, EC 2.3.1.46). Catalysed by homoserine O-succinyltransferase/O-acetyltransferase: metA (PS1M3_07520).
5. O-Succinyl-L-homoserine <=> L-Cystathionine. O-Succinyl-L-homoserine + L-Cysteine <=> L-Cystathionine + Succinate (R03260, EC 2.5.1.48). Catalysed by cystathionine gamma-synthase: metB (PS1M3_03190).
6. From the product of step 3: L-Homoserine <=> O-Phospho-L-homoserine. Reaction R01771 (thrB), as in step 4 of module M00018.
7. O-Phospho-L-homoserine <=> L-Cystathionine. Reaction R13363.
8. L-Cystathionine <=> L-Homocysteine. Reaction R01286.
9. L-Homocysteine <=> L-Methionine. Reaction R00946 or R04405.

C5 isoprenoid biosynthesis, non-mevalonate pathway (module M00096, partly present)
1. D-Glyceraldehyde 3-phosphate + Pyruvate <=> 1-Deoxy-D-xylulose 5-phosphate. Pyruvate + D-Glyceraldehyde 3-phosphate <=> 1-Deoxy-D-xylulose 5-phosphate + CO2 (R05636, EC 2.2.1.7). Catalysed by 1-deoxy-D-xylulose-5-phosphate synthase: dxs (PS1M3_06240).
2. 1-Deoxy-D-xylulose 5-phosphate <=> 2-C-Methyl-D-erythritol 4-phosphate. 2-C-Methyl-D-erythritol 4-phosphate + NADP+ <=> 1-Deoxy-D-xylulose 5-phosphate + NADPH + H+ (R05688, EC 1.1.1.267). Catalysed by 1-deoxy-D-xylulose-5-phosphate reductoisomerase: dxr (PS1M3_09950).
3. 2-C-Methyl-D-erythritol 4-phosphate <=> 4-(Cytidine 5'-diphospho)-2-C-methyl-D-erythritol. Reaction R05633.
4. 4-(Cytidine 5'-diphospho)-2-C-methyl-D-erythritol <=> 2-Phospho-4-(cytidine 5'-diphospho)-2-C-methyl-D-erythritol. 4-(Cytidine 5'-diphospho)-2-C-methyl-D-erythritol + ATP <=> 2-Phospho-4-(cytidine 5'-diphospho)-2-C-methyl-D-erythritol + ADP (R05634, EC 2.7.1.148). Catalysed by 4-diphosphocytidyl-2-C-methyl-D-erythritol kinase: ispE (PS1M3_20890).
5. 2-Phospho-4-(cytidine 5'-diphospho)-2-C-methyl-D-erythritol <=> 2-C-Methyl-D-erythritol 2,4-cyclodiphosphate. 2-Phospho-4-(cytidine 5'-diphospho)-2-C-methyl-D-erythritol <=> 2-C-Methyl-D-erythritol 2,4-cyclodiphosphate + CMP (R05637, EC 4.6.1.12). Catalysed by 2-C-methyl-D-erythritol 2,4-cyclodiphosphate synthase: ispF (PS1M3_24170).
6. 2-C-Methyl-D-erythritol 2,4-cyclodiphosphate <=> 1-Hydroxy-2-methyl-2-butenyl 4-diphosphate. 2-C-Methyl-D-erythritol 2,4-cyclodiphosphate + 2 Reduced ferredoxin <=> 1-Hydroxy-2-methyl-2-butenyl 4-diphosphate + H2O + 2 Oxidized ferredoxin (R08689, EC 1.17.7.1). Catalysed by (E)-4-hydroxy-3-methylbut-2-enyl-diphosphate synthase: ispG (PS1M3_34560). Alternatively: 1-Hydroxy-2-methyl-2-butenyl 4-diphosphate + H2O + Oxidized flavodoxin <=> 2-C-Methyl-D-erythritol 2,4-cyclodiphosphate + Reduced flavodoxin (R10859, EC 1.17.7.3). Catalysed by (E)-4-hydroxy-3-methylbut-2-enyl-diphosphate synthase: ispG.
7. 1-Hydroxy-2-methyl-2-butenyl 4-diphosphate <=> Isopentenyl diphosphate. 1-Hydroxy-2-methyl-2-butenyl 4-diphosphate + 2 Reduced ferredoxin + 2 H+ <=> Isopentenyl diphosphate + 2 Oxidized ferredoxin + H2O (R05884, EC 1.17.7.4). Catalysed by 4-hydroxy-3-methylbut-2-en-1-yl diphosphate reductase: ispH (PS1M3_22510).
8. Isopentenyl diphosphate <=> Dimethylallyl diphosphate. Reaction R01123.

Siroheme biosynthesis, glutamyl-tRNA => siroheme (module M00846, partly present)
1. L-Glutamyl-tRNA(Glu) <=> (S)-4-Amino-5-oxopentanoate. Reaction R04109 (hemA), as in step 2 of module M00121.
2. (S)-4-Amino-5-oxopentanoate <=> 5-Aminolevulinate. Reaction R02272 (hemL), as in step 3 of module M00121.
3. 5-Aminolevulinate <=> Porphobilinogen. Reaction R00036 (hemB), as in step 4 of module M00121.
4. Porphobilinogen <=> Hydroxymethylbilane. Reaction R00084 (hemC), as in step 5 of module M00121.
5. Hydroxymethylbilane <=> Uroporphyrinogen III. Reaction R03165.
6. Uroporphyrinogen III <=> Precorrin 2. 2 S-Adenosyl-L-methionine + Uroporphyrinogen III <=> 2 S-Adenosyl-L-homocysteine + Precorrin 2 (R03194, EC 2.1.1.107). Catalysed by uroporphyrin-III C-methyltransferase / precorrin-2 dehydrogenase / sirohydrochlorin ferrochelatase: PS1M3_17830, cysG2 (PS1M3_30000).
7. Precorrin 2 <=> Sirohydrochlorin. Precorrin 2 + NAD+ <=> Sirohydrochlorin + NADH + H+ (R03947, EC 1.3.1.76). Catalysed by uroporphyrin-III C-methyltransferase / precorrin-2 dehydrogenase / sirohydrochlorin ferrochelatase: PS1M3_17830, cysG2.
8. Sirohydrochlorin <=> Siroheme. Siroheme + 2 H+ <=> Fe2+ + Sirohydrochlorin (R02864, EC 4.99.1.4). Catalysed by uroporphyrin-III C-methyltransferase / precorrin-2 dehydrogenase / sirohydrochlorin ferrochelatase: PS1M3_17830, cysG2.

PreQ1 biosynthesis, GTP => 7-Aminomethyl-7-deazaguanine (module M00988, partly present)
1. GTP <=> Formamidopyrimidine nucleoside triphosphate. Reaction R00428 (folE2_2, folE2_1), as in step 1 of module M00126.
2. Formamidopyrimidine nucleoside triphosphate <=> 2,5-Diaminopyrimidine nucleoside triphosphate. Reaction R05046 (folE2_2, folE2_1), as in step 2 of module M00126.
3. 2,5-Diaminopyrimidine nucleoside triphosphate <=> 2,5-Diamino-6-(5'-triphosphoryl-3',4'-trihydroxy-2'-oxopentyl)-amino-4-oxopyrimidine. Reaction R05048 (folE2_2, folE2_1), as in step 3 of module M00126.
4. 2,5-Diamino-6-(5'-triphosphoryl-3',4'-trihydroxy-2'-oxopentyl)-amino-4-oxopyrimidine <=> 7,8-Dihydroneopterin 3'-triphosphate. Reaction R04639 (folE2_2, folE2_1), as in step 4 of module M00126.
5. 7,8-Dihydroneopterin 3'-triphosphate <=> 6-Carboxy-5,6,7,8-tetrahydropterin. Reaction R09959.
6. 6-Carboxy-5,6,7,8-tetrahydropterin <=> 7-Carboxy-7-carbaguanine. 6-Carboxy-5,6,7,8-tetrahydropterin <=> 7-Carboxy-7-carbaguanine + Ammonia (R10002, EC 4.3.99.3). Catalysed by 7-carboxy-7-deazaguanine synthase: queE (PS1M3_20160).
7. 7-Carboxy-7-carbaguanine <=> 7-Cyano-7-carbaguanine. 2 ATP + Ammonia + 7-Carboxy-7-carbaguanine <=> 2 AMP + 2 Diphosphate + 7-Cyano-7-carbaguanine (R09978, EC 6.3.4.20). Catalysed by 7-cyano-7-deazaguanine synthase: queC (PS1M3_20170).
8. 7-Cyano-7-carbaguanine <=> 7-Aminomethyl-7-carbaguanine. 7-Aminomethyl-7-carbaguanine + 2 NADP+ <=> 7-Cyano-7-carbaguanine + 2 NADPH + 2 H+ (R07605, EC 1.7.1.13). Catalysed by 7-cyano-7-deazaguanine reductase: queF (PS1M3_10600).

De novo pyrimidine biosynthesis, glutamine (+ PRPP) => UMP (module M00051, partly present)
1. L-Glutamine <=> Carbamoyl phosphate. 2 ATP + L-Glutamine + HCO3- + H2O <=> 2 ADP + Orthophosphate + L-Glutamate + Carbamoyl phosphate (R00575, EC 6.3.5.5). Catalysed by carbamoyl-phosphate synthase large subunit: carB (PS1M3_18450); carbamoyl-phosphate synthase small subunit: carA (PS1M3_18460).
2. Carbamoyl phosphate <=> N-Carbamoyl-L-aspartate. Carbamoyl phosphate + L-Aspartate <=> Orthophosphate + N-Carbamoyl-L-aspartate (R01397, EC 2.1.3.2). Catalysed by aspartate carbamoyltransferase catalytic subunit: pyrB (PS1M3_07210).
3. N-Carbamoyl-L-aspartate <=> (S)-Dihydroorotate. (S)-Dihydroorotate + H2O <=> N-Carbamoyl-L-aspartate (R01993, EC 3.5.2.3). Catalysed by dihydroorotase: pyrC (PS1M3_19600).
4. (S)-Dihydroorotate <=> Orotate. (S)-Dihydroorotate + Quinone <=> Orotate + Hydroquinone (R01868, EC 1.3.5.2). Catalysed by dihydroorotate dehydrogenase: pyrD (PS1M3_16940).
5. Orotate + 5-Phospho-alpha-D-ribose 1-diphosphate <=> Orotidine 5'-phosphate. Orotidine 5'-phosphate + Diphosphate <=> Orotate + 5-Phospho-alpha-D-ribose 1-diphosphate (R01870, EC 2.4.2.10). Catalysed by orotate phosphoribosyltransferase: pyrE (PS1M3_02620).
6. Orotidine 5'-phosphate <=> UMP. Orotidine 5'-phosphate <=> UMP + CO2 (R00965, EC 4.1.1.23). Catalysed by orotidine-5'-phosphate decarboxylase: pyrF (PS1M3_15200).

Pimeloyl-ACP biosynthesis, BioC-BioH pathway, malonyl-ACP => pimeloyl-ACP (module M00572, partly present)
1. Malonyl-[acyl-carrier protein] <=> Malonyl-[acp] methyl ester. Reaction R09543.
2. Malonyl-[acp] methyl ester <=> 3-Ketoglutaryl-[acp] methyl ester. Malonyl-[acp] methyl ester + Malonyl-[acyl-carrier protein] <=> 3-Ketoglutaryl-[acp] methyl ester + CO2 + Acyl-carrier protein (R10115, EC 2.3.1.179, 2.3.1.41). Catalysed by 3-oxoacyl-[acyl-carrier-protein] synthase I: fabB; 3-oxoacyl-[acyl-carrier-protein] synthase II: fabF.
3. 3-Ketoglutaryl-[acp] methyl ester <=> 3-Hydroxyglutaryl-[acp] methyl ester. Reaction R10116.
4. 3-Hydroxyglutaryl-[acp] methyl ester <=> Enoylglutaryl-[acp] methyl ester. 3-Hydroxyglutaryl-[acp] methyl ester <=> Enoylglutaryl-[acp] methyl ester + H2O (R10117, EC 4.2.1.59). Catalysed by 3-hydroxyacyl-[acyl-carrier-protein] dehydratase: fabZ.
5. Enoylglutaryl-[acp] methyl ester <=> Glutaryl-[acp] methyl ester. Reaction R10118.
6. Glutaryl-[acp] methyl ester <=> 3-Ketopimeloyl-[acp] methyl ester. Glutaryl-[acp] methyl ester + Malonyl-[acyl-carrier protein] <=> 3-Ketopimeloyl-[acp] methyl ester + CO2 + Acyl-carrier protein (R10119, EC 2.3.1.179, 2.3.1.41). Catalysed by 3-oxoacyl-[acyl-carrier-protein] synthase I: fabB; 3-oxoacyl-[acyl-carrier-protein] synthase II: fabF.
7. 3-Ketopimeloyl-[acp] methyl ester <=> 3-Hydroxypimeloyl-[acp] methyl ester. Reaction R10120.
8. 3-Hydroxypimeloyl-[acp] methyl ester <=> Enoylpimeloyl-[acp] methyl ester. 3-Hydroxypimeloyl-[acp] methyl ester <=> Enoylpimeloyl-[acp] methyl ester + H2O (R10121, EC 4.2.1.59). Catalysed by 3-hydroxyacyl-[acyl-carrier-protein] dehydratase: fabZ.
9. Enoylpimeloyl-[acp] methyl ester <=> Pimeloyl-[acyl-carrier protein] methyl ester. Reaction R10122.
